bin_155 (David-Lee86/min-com-choc): cardiolipin biosynthesis II
Organism: an organism or community that the file does not name
3 reactions and 11 genes.

- a CDP-diacylglycerol + sn-glycerol 3-phosphate → CMP + a phosphatidylglycerophosphate + H+ in the cytosol. 3-phosphatidyl-1'-glycerol-3'-phosphate synthase, encoded by (bin_155_contig821_2960_3193_+) or (bin_155_contig379_2568_2756_+) or (bin_155_contig360_1904_2203_-) or (bin_155_contig821_3212_3403_+) or (bin_155_contig360_1473_1652_-) or (bin_155_contig360_957_1355_-) or (bin_155_contig360_2269_2574_-) or (bin_155_contig379_2873_3046_+) or (bin_155_contig379_3593_3787_+) or (bin_155_contig379_3093_3446_+).
- a phosphatidylglycerophosphate + H2O → a phosphatidylglycerol + phosphate in the cytosol. PGP phosphatase, no gene assigned.
- a CDP-diacylglycerol + a phosphatidylglycerol → a cardiolipin + CMP + H+ in the cytosol. RXN-8141, encoded by bin_155_contig826_2759_3106_+.